One carbon pool by folate - Yersinia enterocolitica subsp. enterocolitica 8081 (serotype 0:8)
KEGG pathway yen00670
Organism: Yersinia enterocolitica subsp. enterocolitica 8081 (serotype 0:8) (Prokaryotes > Bacteria > Enterobacteria > Yersinia)
Projected from a reference pathway through KEGG orthologs, so not all of it need apply to this organism.
Class: Metabolism > Metabolism of cofactors and vitamins

C1-unit interconversion, prokaryotes (module M00140, complete in this genome):
Step 1: Tetrahydrofolate <=> 5,10-Methylenetetrahydrofolate. 5,10-Methylenetetrahydrofolate + Glycine + H2O <=> Tetrahydrofolate + L-Serine (R00945, EC 2.1.2.1). Catalysed by glycine hydroxymethyltransferase: glyA (YE1047).
Step 2: 5,10-Methylenetetrahydrofolate <=> 5,10-Methenyltetrahydrofolate. 5,10-Methylenetetrahydrofolate + NADP+ <=> 5,10-Methenyltetrahydrofolate + NADPH (R01220, EC 1.5.1.5). Catalysed by methylenetetrahydrofolate dehydrogenase (NADP+) / methenyltetrahydrofolate cyclohydrolase: folD (YE3045).
Step 3: 5,10-Methenyltetrahydrofolate <=> 10-Formyltetrahydrofolate. 5,10-Methenyltetrahydrofolate + H2O <=> 10-Formyltetrahydrofolate + H+ (R01655, EC 3.5.4.9). Catalysed by methylenetetrahydrofolate dehydrogenase (NADP+) / methenyltetrahydrofolate cyclohydrolase: folD.
Step 4: 10-Formyltetrahydrofolate <=> Tetrahydrofolate. Tetrahydrofolate + Formate + ATP <=> ADP + Orthophosphate + 10-Formyltetrahydrofolate (R00943, EC 6.3.4.3). Catalysed by formate--tetrahydrofolate ligase: YE1997.

Cysteine biosynthesis, homocysteine + serine => cysteine (module M00338, complete in this genome):
Step 1: L-Serine + L-Homocysteine => L-Cystathionine. L-Serine + L-Homocysteine <=> L-Cystathionine + H2O (R01290, EC 4.2.1.22). Catalysed by cystathionine beta-synthase: uptG (YE1470).
Step 2: L-Cystathionine => L-Cysteine. L-Cystathionine + H2O <=> L-Cysteine + Ammonia + 2-Oxobutanoate (R01001, EC 4.4.1.1). Catalysed by cystathionine gamma-lyase: uptH (YE1469).

Further reactions:
L-Methionine => S-Adenosyl-L-methionine. Orthophosphate + Diphosphate + S-Adenosyl-L-methionine <=> ATP + L-Methionine + H2O (R00177, EC 2.5.1.6). Catalysed by S-adenosylmethionine synthetase: metK (YE3421).
5-Methyltetrahydrofolate <=> Tetrahydrofolate. 5-Methyltetrahydrofolate + L-Homocysteine <=> Tetrahydrofolate + L-Methionine (R00946, EC 2.1.1.13). Catalysed by 5-methyltetrahydrofolate--homocysteine methyltransferase: metH (YE3875).
Tetrahydrofolate <=> 5,10-Methylenetetrahydrofolate. [Protein]-S8-aminomethyldihydrolipoyllysine + Tetrahydrofolate <=> Dihydrolipoylprotein + 5,10-Methylenetetrahydrofolate + Ammonia (R04125, EC 2.1.2.10). Catalysed by glycine cleavage system T protein (aminomethyltransferase): gcvT (YE3393).
5,10-Methylenetetrahydrofolate <=> Dihydrofolate. dUMP + 5,10-Methylenetetrahydrofolate <=> Dihydrofolate + dTMP (R02101, EC 2.1.1.45). Catalysed by thymidylate synthase: thyA (YE3317).
Dihydrofolate <=> Tetrahydrofolate. Tetrahydrofolate + NAD+ <=> Dihydrofolate + NADH + H+ (R00936, EC 1.5.1.3). Catalysed by dihydrofolate reductase: folA (YE0626).
Dihydrofolate <=> Tetrahydrofolate. Tetrahydrofolate + NADP+ <=> Dihydrofolate + NADPH + H+ (R00939, EC 1.5.1.3). Catalysed by dihydrofolate reductase: folA.
5,10-Methylenetetrahydrofolate => 5-Methyltetrahydrofolate. 5-Methyltetrahydrofolate + NAD+ <=> 5,10-Methylenetetrahydrofolate + NADH + H+ (R07168, EC 1.5.1.54). Catalysed by methylenetetrahydrofolate reductase (NADH): metF (YE0114).
5,10-Methenyltetrahydrofolate => Folinic acid. Folinic acid <=> 5,10-Methenyltetrahydrofolate + H2O (R02300, EC 2.1.2.10). Catalysed by glycine cleavage system T protein (aminomethyltransferase): gcvT.
Folinic acid => 5,10-Methenyltetrahydrofolate. ATP + Folinic acid + H+ <=> ADP + Orthophosphate + 5,10-Methenyltetrahydrofolate (R02301, EC 6.3.3.2). Catalysed by 5-formyltetrahydrofolate cyclo-ligase: YE3399.
5,10-Methenyltetrahydrofolate => Tetrahydrofolate. 5'-Phosphoribosylglycinamide + 5,10-Methenyltetrahydrofolate + H2O <=> 5'-Phosphoribosyl-N-formylglycinamide + Tetrahydrofolate (R04326, EC 2.1.2.2). Catalysed by phosphoribosylglycinamide formyltransferase 1: purN (YE1125).
10-Formyltetrahydrofolate => Tetrahydrofolate. 10-Formyltetrahydrofolate + H2O <=> Formate + Tetrahydrofolate (R00944, EC 3.5.1.10). Catalysed by formyltetrahydrofolate deformylase: purU (YE2247).
10-Formyltetrahydrofolate <=> Tetrahydrofolate. 10-Formyltetrahydrofolate + 5'-Phosphoribosylglycinamide <=> Tetrahydrofolate + 5'-Phosphoribosyl-N-formylglycinamide (R04325, EC 2.1.2.2). Catalysed by phosphoribosylglycinamide formyltransferase 1: purN.
10-Formyltetrahydrofolate <=> Tetrahydrofolate. 10-Formyltetrahydrofolate + 1-(5'-Phosphoribosyl)-5-amino-4-imidazolecarboxamide <=> Tetrahydrofolate + 1-(5'-Phosphoribosyl)-5-formamido-4-imidazolecarboxamide (R04560, EC 2.1.2.3). Catalysed by phosphoribosylaminoimidazolecarboxamide formyltransferase / IMP cyclohydrolase: purH (YE0303).
Folate => Tetrahydrofolate. Tetrahydrofolate + 2 NAD+ <=> Folate + 2 NADH + 2 H+ (R00937, EC 1.5.1.3). Catalysed by dihydrofolate reductase: folA.
Folate => Tetrahydrofolate. Tetrahydrofolate + 2 NADP+ <=> Folate + 2 NADPH + 2 H+ (R00940, EC 1.5.1.3). Catalysed by dihydrofolate reductase: folA.
Folate <=> Dihydrofolate. Dihydrofolate + NAD+ <=> Folate + NADH + H+ (R02235, EC 1.5.1.3). Catalysed by dihydrofolate reductase: folA.
Folate <=> Dihydrofolate. Dihydrofolate + NADP+ <=> Folate + NADPH + H+ (R02236, EC 1.5.1.3). Catalysed by dihydrofolate reductase: folA.

Other genes on the map:
gcvP (YE3391): glycine dehydrogenase [K00281; EC 1.4.4.2]
YE0131: putative pyridine nucleotide-disulphide oxidoreductase [K00382; EC 1.8.1.4]
lpdA (YE0702): dihydrolipoamide dehydrogenase component of pyruvate dehydrogenase complex [K00382; EC 1.8.1.4]
gcsH (YE3392): glycine cleavage system H protein [K02437]

Modules complete in this genome:
Tetrahydrofolate biosynthesis, GTP => THF (M00126)
C1-unit interconversion, prokaryotes (M00140)
Cysteine biosynthesis, homocysteine + serine => cysteine (M00338)
Glycine cleavage system (M00621)
